Flavobacterium_sp_A33_bc77_testmultiplegenomes (TheMEMOLab/SalmonMicrobialGenomeAtlas_SMGA): Butanoate metabolism
Organism: an organism or community that the file does not name
6 reactions and 11 genes.

1. glutaryl-CoA dehydrogenase
   Flavin adenine dinucleotide oxidized + glutaryl-CoA(5-) + proton => crotonoyl-CoA(4-) + Carbon dioxide + Flavin adenine dinucleotide reduced  (cytosol)
   Genes: (Flavobacterium_sp._A33_bc77__testmultiplegenomes.RAST.CDS.89 or Flavobacterium_sp._A33_bc77__testmultiplegenomes.RAST.CDS.1789) or Flavobacterium_sp._A33_bc77__testmultiplegenomes.RAST.CDS.2837

2. acyl-CoA dehydrogenase (butanoyl-CoA), EC 1.3.1.44, 1.3.1.9, 1.3.99.2
   crotonoyl-CoA(4-) + proton + Nicotinamide adenine dinucleotide - reduced <=> Butanoyl-CoA + Nicotinamide adenine dinucleotide  (cytosol)
   Genes: Flavobacterium_sp._A33_bc77__testmultiplegenomes.RAST.CDS.1252

3. acyl-CoA dehydrogenase (butanoyl-CoA), EC 1.3.3.6, 1.3.8.1, 1.3.8.7
   Butanoyl-CoA + Flavin adenine dinucleotide oxidized <=> crotonoyl-CoA(4-) + Flavin adenine dinucleotide reduced  (cytosol)
   Genes: Flavobacterium_sp._A33_bc77__testmultiplegenomes.RAST.CDS.3096 or (Flavobacterium_sp._A33_bc77__testmultiplegenomes.RAST.CDS.89 or Flavobacterium_sp._A33_bc77__testmultiplegenomes.RAST.CDS.1789)

4. Hydroxymethylglutaryl-CoA lyase, EC 4.1.3.4
   Hydroxymethylglutaryl-CoA => Acetoacetate + Acetyl-CoA  (cytosol)
   Genes: Flavobacterium_sp._A33_bc77__testmultiplegenomes.RAST.CDS.3703

5. acetoacetyl-CoA reductase reversible
   Acetoacetyl-CoA + proton + Nicotinamide adenine dinucleotide phosphate - reduced => (S)-3-hydroxybutanoyl-CoA(4-) + Nicotinamide adenine dinucleotide phosphate  (cytosol)
   Genes: Flavobacterium_sp._A33_bc77__testmultiplegenomes.RAST.CDS.1138 or Flavobacterium_sp._A33_bc77__testmultiplegenomes.RAST.CDS.1111 or Flavobacterium_sp._A33_bc77__testmultiplegenomes.RAST.CDS.1236

6. succinate-semialdehyde dehydrogenase (NAD), reversible
   Water + Nicotinamide adenine dinucleotide + Succinic semialdehyde <=> 2 proton + Nicotinamide adenine dinucleotide - reduced + Succinate  (cytosol)
   Genes: Flavobacterium_sp._A33_bc77__testmultiplegenomes.RAST.CDS.565 or Flavobacterium_sp._A33_bc77__testmultiplegenomes.RAST.CDS.821

Genes: Flavobacterium_sp._A33_bc77__testmultiplegenomes.RAST.CDS.1252, Flavobacterium_sp._A33_bc77__testmultiplegenomes.RAST.CDS.3096, Flavobacterium_sp._A33_bc77__testmultiplegenomes.RAST.CDS.89, Flavobacterium_sp._A33_bc77__testmultiplegenomes.RAST.CDS.1789, Flavobacterium_sp._A33_bc77__testmultiplegenomes.RAST.CDS.2837, Flavobacterium_sp._A33_bc77__testmultiplegenomes.RAST.CDS.3703, Flavobacterium_sp._A33_bc77__testmultiplegenomes.RAST.CDS.1138, Flavobacterium_sp._A33_bc77__testmultiplegenomes.RAST.CDS.1111, Flavobacterium_sp._A33_bc77__testmultiplegenomes.RAST.CDS.1236, Flavobacterium_sp._A33_bc77__testmultiplegenomes.RAST.CDS.565, Flavobacterium_sp._A33_bc77__testmultiplegenomes.RAST.CDS.821